A KEGG organism pathway
Organism: Niallia sp. Kr1 (Prokaryotes > Bacteria > Bacilli > Niallia)
The steps and any description are KEGG's general ones. This genome's genes are matched to them by orthology.
Only part of this genome's gene assignments is listed here.

Reactions
* D-Fructose 1,6-bisphosphate => D-Fructose 6-phosphate. D-Fructose 1,6-bisphosphate + H2O <=> D-Fructose 6-phosphate + Orthophosphate (R00762, EC 3.1.3.11). Catalysed by fructose-1,6-bisphosphatase II: glpX (Q5760_24505).
* D-Glyceraldehyde 3-phosphate <=> Glycerone phosphate (R01015, EC 5.3.1.1). Catalysed by triosephosphate isomerase (TIM): tpiA (Q5760_04465).

The pathway described above: Fructose and mannose metabolism - Niallia sp. Kr1
KEGG pathway niak00051
Class: Metabolism > Carbohydrate metabolism
